Tetracycline biosynthesis in Staphylococcus aureus (strain NCTC 8325)
Subsystem of Path2Models BMID000000141098, a genome-scale metabolic model of Staphylococcus aureus (strain NCTC 8325). It holds 1 reaction and 6 genes.
The model assigns no subsystems; reactions are grouped by the KEGG pathway of their KEGG reaction, so a group may be only a fragment of its pathway. Arrows are two-way because the pipeline did not curate directions.

1. Acetyl-CoA:carbon-dioxide ligase (ADP-forming) (MNXR358_i), EC 6.4.1.2
   H(+) + malonyl-CoA(5-) + ADP + phosphate ⇌ acetyl-CoA(4-) + ATP + bicarbonate  (intracellular)
   Genes: SAOUHSC_01623 or SAOUHSC_01624 or SAOUHSC_01709 or SAOUHSC_01710 or SAOUHSC_01808 or SAOUHSC_01809
   KEGG R00742

Genes: SAOUHSC_01623, SAOUHSC_01624, SAOUHSC_01709, SAOUHSC_01710, SAOUHSC_01808, SAOUHSC_01809